iCN718 strain model 470.3044: Sulfur metabolism
Organism: Acinetobacter baumannii strain 470.3044
6 reactions and 6 genes.

1. Sulfate adenylyltransferase, EC 2.7.7.4
   ATP C10H12N5O13P3 + H+ + Sulfate -> Adenosine 5'-phosphosulfate + Diphosphate  (cytosol)
   Genes: ABAYE2790 and ABAYE2791

2. Adenylyl-sulfate kinase, EC 2.7.1.25
   Adenosine 5'-phosphosulfate + ATP C10H12N5O13P3 -> ADP C10H12N5O10P2 + H+ + 3'-Phosphoadenylyl sulfate  (cytosol)
   Genes: ABAYE2790

3. Phosphoadenylyl-sulfate reductase (thioredoxin), EC 1.8.4.8
   3'-Phosphoadenylyl sulfate + Reduced thioredoxin -> 2 H+ + Adenosine 3',5'-bisphosphate + Sulfite + Oxidized thioredoxin  (cytosol)
   Genes: ABAYE0709

4. 3',5'-bisphosphate nucleotidase, EC 3.1.3.7, 3.1.3.97
   H2O + Adenosine 3',5'-bisphosphate -> AMP C10H12N5O7P + Phosphate  (cytosol)
   Genes: ABAYE2037

5. Sulfite reductase (NADPH2), EC 1.8.1.2
   5 H+ + 3 NADPH + Sulfite -> 3 H2O + Hydrogen sulfide + 3 NADP+  (cytosol)
   Genes: ABAYE0634 or ABAYE0682

6. SULRSI
   3 H2O + 3 NADP+ + Selenite -> 4 H+ + 3 NADPH + Selenate  (cytosol)
   Genes: ABAYE0634

Genes: ABAYE2790, ABAYE2791, ABAYE0709, ABAYE0634, ABAYE0682, ABAYE2037